Folate transport and metabolism - Picosynechococcus sp. PCC 7003
KEGG pathway syl04981
Organism: Picosynechococcus sp. PCC 7003 (Prokaryotes > Bacteria > Cyanobacteriota > Picosynechococcus)
Derived from the reference map by orthology, which does not show that the pathway is active here.
Class: Organismal Systems > Digestive system

## Genes
AWQ21_06495: 5-formyltetrahydrofolate cyclo-ligase [K01934; EC 6.3.3.2]
AWQ21_12370: 5-formyltetrahydrofolate cyclo-ligase [K01934; EC 6.3.3.2]
glyA (AWQ21_12380): serine hydroxymethyltransferase [K00600; EC 2.1.2.1]
AWQ21_12200: methionine synthase [K00548; EC 2.1.1.13]
